Pathway: Fatty acid metabolism - Allofrancisella frigidaquae
KEGG pathway afri01212
Organism: Allofrancisella frigidaquae (Prokaryotes > Bacteria > other Gammaproteobacteria > Allofrancisella)
The steps and any description are KEGG's general ones. This genome's genes are matched to them by orthology.
Only part of this genome's gene assignments is listed here.
Class: Pathway map

Fatty acid biosynthesis, elongation (module M00083, complete in this genome)
1) Acetyl-[acyl-carrier protein] + Malonyl-[acyl-carrier protein] => Acetoacetyl-[acp]. Acetyl-[acyl-carrier protein] + Malonyl-[acyl-carrier protein] <=> Acetoacetyl-[acp] + CO2 + Acyl-carrier protein (R04355, EC 2.3.1.179). Catalysed by 3-oxoacyl-[acyl-carrier-protein] synthase II: fabF (E3E15_05775).
2) Acetoacetyl-[acp] => (3R)-3-Hydroxybutanoyl-[acyl-carrier protein]. (3R)-3-Hydroxybutanoyl-[acyl-carrier protein] + NADP+ <=> Acetoacetyl-[acp] + NADPH + H+ (R04533, EC 1.1.1.100). Catalysed by 3-oxoacyl-[acyl-carrier protein] reductase: fabG (E3E15_05785).
3) (3R)-3-Hydroxybutanoyl-[acyl-carrier protein] => But-2-enoyl-[acyl-carrier protein]. (3R)-3-Hydroxybutanoyl-[acyl-carrier protein] <=> But-2-enoyl-[acyl-carrier protein] + H2O (R04428, EC 4.2.1.59). Catalysed by 3-hydroxyacyl-[acyl-carrier-protein] dehydratase: fabZ (E3E15_01455).
4) But-2-enoyl-[acyl-carrier protein] => Butyryl-[acp]. Butyryl-[acp] + NAD+ <=> But-2-enoyl-[acyl-carrier protein] + NADH + H+ (R04429, EC 1.3.1.9). Catalysed by enoyl-[acyl-carrier protein] reductase I: E3E15_04730. Alternatively: Butyryl-[acp] + NADP+ <=> But-2-enoyl-[acyl-carrier protein] + NADPH + H+ (R04430, EC 1.3.1.10). Catalysed by enoyl-[acyl-carrier protein] reductase I: E3E15_04730.
5) Butyryl-[acp] + Malonyl-[acyl-carrier protein] => 3-Oxohexanoyl-[acp]. Butyryl-[acp] + Malonyl-[acyl-carrier protein] <=> 3-Oxohexanoyl-[acp] + CO2 + Acyl-carrier protein (R04952, EC 2.3.1.179). Catalysed by 3-oxoacyl-[acyl-carrier-protein] synthase II: fabF.
6) 3-Oxohexanoyl-[acp] => (3R)-3-Hydroxyhexanoyl-[acyl-carrier protein]. (3R)-3-Hydroxyhexanoyl-[acyl-carrier protein] + NADP+ <=> 3-Oxohexanoyl-[acp] + NADPH + H+ (R04953, EC 1.1.1.100). Catalysed by 3-oxoacyl-[acyl-carrier protein] reductase: fabG.
7) (3R)-3-Hydroxyhexanoyl-[acyl-carrier protein] => trans-Hex-2-enoyl-[acp]. (3R)-3-Hydroxyhexanoyl-[acyl-carrier protein] <=> trans-Hex-2-enoyl-[acp] + H2O (R04954, EC 4.2.1.59). Catalysed by 3-hydroxyacyl-[acyl-carrier-protein] dehydratase: fabZ.
8) trans-Hex-2-enoyl-[acp] => Hexanoyl-[acp]. Hexanoyl-[acp] + NAD+ <=> trans-Hex-2-enoyl-[acp] + NADH + H+ (R04955, EC 1.3.1.9). Catalysed by enoyl-[acyl-carrier protein] reductase I: E3E15_04730. Alternatively: Hexanoyl-[acp] + NADP+ <=> trans-Hex-2-enoyl-[acp] + NADPH + H+ (R04956, EC 1.3.1.10). Catalysed by enoyl-[acyl-carrier protein] reductase I: E3E15_04730.
9) Hexanoyl-[acp] + Malonyl-[acyl-carrier protein] => 3-Oxooctanoyl-[acp]. Hexanoyl-[acp] + Malonyl-[acyl-carrier protein] <=> 3-Oxooctanoyl-[acp] + CO2 + Acyl-carrier protein (R04957, EC 2.3.1.179). Catalysed by 3-oxoacyl-[acyl-carrier-protein] synthase II: fabF.
10) 3-Oxooctanoyl-[acp] => (3R)-3-Hydroxyoctanoyl-[acyl-carrier protein]. (3R)-3-Hydroxyoctanoyl-[acyl-carrier protein] + NADP+ <=> 3-Oxooctanoyl-[acp] + NADPH + H+ (R04536, EC 1.1.1.100). Catalysed by 3-oxoacyl-[acyl-carrier protein] reductase: fabG.
11) (3R)-3-Hydroxyoctanoyl-[acyl-carrier protein] => trans-Oct-2-enoyl-[acp]. (3R)-3-Hydroxyoctanoyl-[acyl-carrier protein] <=> trans-Oct-2-enoyl-[acp] + H2O (R04537, EC 4.2.1.59). Catalysed by 3-hydroxyacyl-[acyl-carrier-protein] dehydratase: fabZ.
12) trans-Oct-2-enoyl-[acp] => Octanoyl-[acp]. Octanoyl-[acp] + NAD+ <=> trans-Oct-2-enoyl-[acp] + NADH + H+ (R04958, EC 1.3.1.9). Catalysed by enoyl-[acyl-carrier protein] reductase I: E3E15_04730. Alternatively: Octanoyl-[acp] + NADP+ <=> trans-Oct-2-enoyl-[acp] + NADPH + H+ (R04959, EC 1.3.1.10). Catalysed by enoyl-[acyl-carrier protein] reductase I: E3E15_04730.
13) Octanoyl-[acp] + Malonyl-[acyl-carrier protein] => 3-Oxodecanoyl-[acp]. Octanoyl-[acp] + Malonyl-[acyl-carrier protein] <=> 3-Oxodecanoyl-[acp] + CO2 + Acyl-carrier protein (R04960, EC 2.3.1.179). Catalysed by 3-oxoacyl-[acyl-carrier-protein] synthase II: fabF.
14) 3-Oxodecanoyl-[acp] => (3R)-3-Hydroxydecanoyl-[acyl-carrier protein]. (3R)-3-Hydroxydecanoyl-[acyl-carrier protein] + NADP+ <=> 3-Oxodecanoyl-[acp] + NADPH (R04534, EC 1.1.1.100). Catalysed by 3-oxoacyl-[acyl-carrier protein] reductase: fabG.
15) (3R)-3-Hydroxydecanoyl-[acyl-carrier protein] => trans-Dec-2-enoyl-[acp]. (3R)-3-Hydroxydecanoyl-[acyl-carrier protein] <=> trans-Dec-2-enoyl-[acp] + H2O (R04535, EC 4.2.1.59). Catalysed by 3-hydroxyacyl-[acyl-carrier-protein] dehydratase: fabZ.
16) trans-Dec-2-enoyl-[acp] => Decanoyl-[acp]. Decanoyl-[acp] + NAD+ <=> trans-Dec-2-enoyl-[acp] + NADH + H+ (R04961, EC 1.3.1.9). Catalysed by enoyl-[acyl-carrier protein] reductase I: E3E15_04730. Alternatively: Decanoyl-[acp] + NADP+ <=> trans-Dec-2-enoyl-[acp] + NADPH + H+ (R04962, EC 1.3.1.10). Catalysed by enoyl-[acyl-carrier protein] reductase I: E3E15_04730.
17) Decanoyl-[acp] + Malonyl-[acyl-carrier protein] => 3-Oxododecanoyl-[acp]. Decanoyl-[acp] + Malonyl-[acyl-carrier protein] <=> 3-Oxododecanoyl-[acp] + CO2 + Acyl-carrier protein (R04963, EC 2.3.1.179). Catalysed by 3-oxoacyl-[acyl-carrier-protein] synthase II: fabF.
18) 3-Oxododecanoyl-[acp] => (3R)-3-Hydroxydodecanoyl-[acyl-carrier protein]. (3R)-3-Hydroxydodecanoyl-[acyl-carrier protein] + NADP+ <=> 3-Oxododecanoyl-[acp] + NADPH + H+ (R04964, EC 1.1.1.100). Catalysed by 3-oxoacyl-[acyl-carrier protein] reductase: fabG.
19) (3R)-3-Hydroxydodecanoyl-[acyl-carrier protein] => trans-Dodec-2-enoyl-[acp]. (3R)-3-Hydroxydodecanoyl-[acyl-carrier protein] <=> trans-Dodec-2-enoyl-[acp] + H2O (R04965, EC 4.2.1.59). Catalysed by 3-hydroxyacyl-[acyl-carrier-protein] dehydratase: fabZ.
20) trans-Dodec-2-enoyl-[acp] => Dodecanoyl-[acyl-carrier protein]. Dodecanoyl-[acyl-carrier protein] + NAD+ <=> trans-Dodec-2-enoyl-[acp] + NADH + H+ (R04724, EC 1.3.1.9). Catalysed by enoyl-[acyl-carrier protein] reductase I: E3E15_04730. Alternatively: Dodecanoyl-[acyl-carrier protein] + NADP+ <=> trans-Dodec-2-enoyl-[acp] + NADPH + H+ (R04725, EC 1.3.1.10). Catalysed by enoyl-[acyl-carrier protein] reductase I: E3E15_04730.
21) Dodecanoyl-[acyl-carrier protein] + Malonyl-[acyl-carrier protein] => 3-Oxotetradecanoyl-[acp]. Dodecanoyl-[acyl-carrier protein] + Malonyl-[acyl-carrier protein] <=> 3-Oxotetradecanoyl-[acp] + CO2 + Acyl-carrier protein (R04726, EC 2.3.1.179). Catalysed by 3-oxoacyl-[acyl-carrier-protein] synthase II: fabF.
22) 3-Oxotetradecanoyl-[acp] => (3R)-3-Hydroxytetradecanoyl-[acyl-carrier protein]. (3R)-3-Hydroxytetradecanoyl-[acyl-carrier protein] + NADP+ <=> 3-Oxotetradecanoyl-[acp] + NADPH + H+ (R04566, EC 1.1.1.100). Catalysed by 3-oxoacyl-[acyl-carrier protein] reductase: fabG.
23) (3R)-3-Hydroxytetradecanoyl-[acyl-carrier protein] => trans-Tetradec-2-enoyl-[acp]. (3R)-3-Hydroxytetradecanoyl-[acyl-carrier protein] <=> trans-Tetradec-2-enoyl-[acp] + H2O (R04568, EC 4.2.1.59). Catalysed by 3-hydroxyacyl-[acyl-carrier-protein] dehydratase: fabZ.
24) trans-Tetradec-2-enoyl-[acp] => Tetradecanoyl-[acp]. Tetradecanoyl-[acp] + NAD+ <=> trans-Tetradec-2-enoyl-[acp] + NADH + H+ (R04966, EC 1.3.1.9). Catalysed by enoyl-[acyl-carrier protein] reductase I: E3E15_04730. Alternatively: Tetradecanoyl-[acp] + NADP+ <=> trans-Tetradec-2-enoyl-[acp] + NADPH + H+ (R04967, EC 1.3.1.10). Catalysed by enoyl-[acyl-carrier protein] reductase I: E3E15_04730.
25) Tetradecanoyl-[acp] + Malonyl-[acyl-carrier protein] => 3-Oxohexadecanoyl-[acp]. Tetradecanoyl-[acp] + Malonyl-[acyl-carrier protein] <=> 3-Oxohexadecanoyl-[acp] + CO2 + Acyl-carrier protein (R04968, EC 2.3.1.179). Catalysed by 3-oxoacyl-[acyl-carrier-protein] synthase II: fabF.
26) 3-Oxohexadecanoyl-[acp] => (3R)-3-Hydroxypalmitoyl-[acyl-carrier protein]. (3R)-3-Hydroxypalmitoyl-[acyl-carrier protein] + NADP+ <=> 3-Oxohexadecanoyl-[acp] + NADPH + H+ (R04543, EC 1.1.1.100). Catalysed by 3-oxoacyl-[acyl-carrier protein] reductase: fabG.
27) (3R)-3-Hydroxypalmitoyl-[acyl-carrier protein] => trans-Hexadec-2-enoyl-[acp]. (3R)-3-Hydroxypalmitoyl-[acyl-carrier protein] <=> trans-Hexadec-2-enoyl-[acp] + H2O (R04544, EC 4.2.1.59). Catalysed by 3-hydroxyacyl-[acyl-carrier-protein] dehydratase: fabZ.
28) trans-Hexadec-2-enoyl-[acp] => Hexadecanoyl-[acp]. Hexadecanoyl-[acp] + NAD+ <=> trans-Hexadec-2-enoyl-[acp] + NADH + H+ (R04969, EC 1.3.1.9). Catalysed by enoyl-[acyl-carrier protein] reductase I: E3E15_04730. Alternatively: Hexadecanoyl-[acp] + NADP+ <=> trans-Hexadec-2-enoyl-[acp] + NADPH + H+ (R04970, EC 1.3.1.10). Catalysed by enoyl-[acyl-carrier protein] reductase I: E3E15_04730.

Fatty acid biosynthesis, initiation (module M00082, complete in this genome)
1) Acetyl-CoA => Malonyl-CoA. ATP + Acetyl-CoA + HCO3- <=> ADP + Orthophosphate + Malonyl-CoA (R00742, EC 6.4.1.2). Catalysed by acetyl-CoA carboxylase, biotin carboxylase subunit: accC (E3E15_05250); acetyl-CoA carboxylase carboxyl transferase subunit alpha: E3E15_01255; acetyl-CoA carboxylase carboxyl transferase subunit beta: E3E15_06810; acetyl-CoA carboxylase biotin carboxyl carrier protein: E3E15_05245.
2) Malonyl-CoA => Malonyl-[acyl-carrier protein]. Malonyl-CoA + Acyl-carrier protein <=> CoA + Malonyl-[acyl-carrier protein] (R01626, EC 2.3.1.39). Catalysed by [acyl-carrier-protein] S-malonyltransferase: fabD (E3E15_05790).
3) From the substrate of step 1: Acetyl-CoA => Acetyl-[acyl-carrier protein]. Reaction R01624.
4) Acetyl-[acyl-carrier protein] + Malonyl-[acyl-carrier protein] => Acetoacetyl-[acp]. Reaction R04355 (fabF), as in step 1 of module M00083.
  Alternative to steps 3-4: Acetyl-CoA + Malonyl-[acyl-carrier protein] => Acetoacetyl-[acp]. Acetyl-CoA + Malonyl-[acyl-carrier protein] <=> Acetoacetyl-[acp] + CoA + CO2 (R10707, EC 2.3.1.180). Catalysed by 3-oxoacyl-[acyl-carrier-protein] synthase III: E3E15_05795.

beta-Oxidation (module M00087, partly present)
1) Palmitoyl-CoA => trans-Hexadec-2-enoyl-CoA. Palmitoyl-CoA + FAD <=> trans-Hexadec-2-enoyl-CoA + FADH2 (R01279, EC 1.3.99.-). Catalysed by acyl-CoA dehydrogenase: E3E15_01930.
2) trans-Hexadec-2-enoyl-CoA <=> (S)-3-Hydroxyhexadecanoyl-CoA. Reaction R04738.
3) (S)-3-Hydroxyhexadecanoyl-CoA <=> 3-Oxopalmitoyl-CoA. (S)-3-Hydroxyhexadecanoyl-CoA + NAD+ <=> 3-Oxopalmitoyl-CoA + NADH + H+ (R04737, EC 1.1.1.35). Catalysed by 3-hydroxyacyl-CoA dehydrogenase: E3E15_01925.
4) 3-Oxopalmitoyl-CoA <=> Tetradecanoyl-CoA + Acetyl-CoA. Tetradecanoyl-CoA + Acetyl-CoA <=> CoA + 3-Oxopalmitoyl-CoA (R03991, EC 2.3.1.16). Catalysed by acetyl-CoA acyltransferase: E3E15_01920.
5) Tetradecanoyl-CoA => trans-Tetradec-2-enoyl-CoA. Tetradecanoyl-CoA + FAD <=> trans-Tetradec-2-enoyl-CoA + FADH2 (R03990, EC 1.3.99.-). Catalysed by acyl-CoA dehydrogenase: E3E15_01930.
6) trans-Tetradec-2-enoyl-CoA <=> (S)-3-Hydroxytetradecanoyl-CoA. Reaction R04740.
7) (S)-3-Hydroxytetradecanoyl-CoA <=> 3-Oxotetradecanoyl-CoA. (S)-3-Hydroxytetradecanoyl-CoA + NAD+ <=> 3-Oxotetradecanoyl-CoA + NADH (R04739, EC 1.1.1.35). Catalysed by 3-hydroxyacyl-CoA dehydrogenase: E3E15_01925.
8) 3-Oxotetradecanoyl-CoA <=> Lauroyl-CoA + Acetyl-CoA. Lauroyl-CoA + Acetyl-CoA <=> CoA + 3-Oxotetradecanoyl-CoA (R03858, EC 2.3.1.16). Catalysed by acetyl-CoA acyltransferase: E3E15_01920.
9) Lauroyl-CoA => 2-trans-Dodecenoyl-CoA. Lauroyl-CoA + FAD <=> 2-trans-Dodecenoyl-CoA + FADH2 (R03857, EC 1.3.99.-). Catalysed by acyl-CoA dehydrogenase: E3E15_01930.
10) 2-trans-Dodecenoyl-CoA <=> (S)-3-Hydroxydodecanoyl-CoA. Reaction R04170.
11) (S)-3-Hydroxydodecanoyl-CoA <=> 3-Oxododecanoyl-CoA. (S)-3-Hydroxydodecanoyl-CoA + NAD+ <=> 3-Oxododecanoyl-CoA + NADH + H+ (R04741, EC 1.1.1.35). Catalysed by 3-hydroxyacyl-CoA dehydrogenase: E3E15_01925.
12) 3-Oxododecanoyl-CoA <=> Decanoyl-CoA + Acetyl-CoA. Decanoyl-CoA + Acetyl-CoA <=> CoA + 3-Oxododecanoyl-CoA (R04742, EC 2.3.1.16). Catalysed by acetyl-CoA acyltransferase: E3E15_01920.
13) Decanoyl-CoA => trans-Dec-2-enoyl-CoA. Decanoyl-CoA + FAD <=> trans-Dec-2-enoyl-CoA + FADH2 (R04754, EC 1.3.99.-). Catalysed by acyl-CoA dehydrogenase: E3E15_01930.
14) trans-Dec-2-enoyl-CoA <=> (S)-Hydroxydecanoyl-CoA. Reaction R04744.
15) (S)-Hydroxydecanoyl-CoA <=> 3-Oxodecanoyl-CoA. (S)-Hydroxydecanoyl-CoA + NAD+ <=> 3-Oxodecanoyl-CoA + NADH + H+ (R04743, EC 1.1.1.35). Catalysed by 3-hydroxyacyl-CoA dehydrogenase: E3E15_01925.
16) 3-Oxodecanoyl-CoA <=> Octanoyl-CoA + Acetyl-CoA. Octanoyl-CoA + Acetyl-CoA <=> CoA + 3-Oxodecanoyl-CoA (R03778, EC 2.3.1.16). Catalysed by acetyl-CoA acyltransferase: E3E15_01920.
17) Octanoyl-CoA => trans-Oct-2-enoyl-CoA. Octanoyl-CoA + FAD <=> trans-Oct-2-enoyl-CoA + FADH2 (R03777, EC 1.3.99.-). Catalysed by acyl-CoA dehydrogenase: E3E15_01930.
18) trans-Oct-2-enoyl-CoA <=> (S)-3-Hydroxyoctanoyl-CoA. Reaction R04746.
19) (S)-3-Hydroxyoctanoyl-CoA <=> 3-Oxooctanoyl-CoA. (S)-3-Hydroxyoctanoyl-CoA + NAD+ <=> 3-Oxooctanoyl-CoA + NADH + H+ (R04745, EC 1.1.1.35). Catalysed by 3-hydroxyacyl-CoA dehydrogenase: E3E15_01925.
20) 3-Oxooctanoyl-CoA <=> Hexanoyl-CoA + Acetyl-CoA. Hexanoyl-CoA + Acetyl-CoA <=> CoA + 3-Oxooctanoyl-CoA (R04747, EC 2.3.1.16). Catalysed by acetyl-CoA acyltransferase: E3E15_01920.
21) Hexanoyl-CoA => trans-Hex-2-enoyl-CoA. Hexanoyl-CoA + FAD <=> trans-Hex-2-enoyl-CoA + FADH2 (R04751, EC 1.3.99.-). Catalysed by acyl-CoA dehydrogenase: E3E15_01930.
22) trans-Hex-2-enoyl-CoA <=> (S)-Hydroxyhexanoyl-CoA. Reaction R04749.
23) (S)-Hydroxyhexanoyl-CoA <=> 3-Oxohexanoyl-CoA. (S)-Hydroxyhexanoyl-CoA + NAD+ <=> 3-Oxohexanoyl-CoA + NADH + H+ (R04748, EC 1.1.1.35). Catalysed by 3-hydroxyacyl-CoA dehydrogenase: E3E15_01925.
24) 3-Oxohexanoyl-CoA <=> Butanoyl-CoA + Acetyl-CoA. Acetyl-CoA + Butanoyl-CoA <=> CoA + 3-Oxohexanoyl-CoA (R01177, EC 2.3.1.16). Catalysed by acetyl-CoA acyltransferase: E3E15_01920.
25) Butanoyl-CoA <=> Crotonoyl-CoA. Butanoyl-CoA + FAD <=> FADH2 + Crotonoyl-CoA (R01175, EC 1.3.99.-). Catalysed by acyl-CoA dehydrogenase: E3E15_01930.
26) Crotonoyl-CoA <=> (S)-3-Hydroxybutanoyl-CoA. Reaction R03026.
27) (S)-3-Hydroxybutanoyl-CoA <=> Acetoacetyl-CoA. (S)-3-Hydroxybutanoyl-CoA + NAD+ <=> Acetoacetyl-CoA + NADH + H+ (R01975, EC 1.1.1.35). Catalysed by 3-hydroxyacyl-CoA dehydrogenase: E3E15_01925.
28) Acetoacetyl-CoA <=> Acetyl-CoA. 2 Acetyl-CoA <=> CoA + Acetoacetyl-CoA (R00238, EC 2.3.1.16). Catalysed by acetyl-CoA acyltransferase: E3E15_01920.

Further reactions
  Hexadecanoic acid => Palmitoyl-CoA. ATP + Hexadecanoic acid + CoA <=> AMP + Palmitoyl-CoA + Diphosphate (R01280, EC 6.2.1.3). Catalysed by long-chain-fatty-acid---CoA ligase: E3E15_01935, E3E15_05895.
  Hexadecanoyl-[acp] => 3-Oxostearoyl-[acp]. Hexadecanoyl-[acp] + Malonyl-[acyl-carrier protein] <=> 3-Oxostearoyl-[acp] + Acyl-carrier protein + CO2 (R07762, EC 2.3.1.179). Catalysed by 3-oxoacyl-[acyl-carrier-protein] synthase II: fabF.
  3-Oxostearoyl-[acp] => (3R)-3-Hydroxyoctadecanoyl-[acyl-carrier protein]. 3-Oxostearoyl-[acp] + NADPH + H+ <=> (3R)-3-Hydroxyoctadecanoyl-[acyl-carrier protein] + NADP+ (R07763, EC 1.1.1.100). Catalysed by 3-oxoacyl-[acyl-carrier protein] reductase: fabG.
  (3R)-3-Hydroxyoctadecanoyl-[acyl-carrier protein] => (2E)-Octadecenoyl-[acp]. (3R)-3-Hydroxyoctadecanoyl-[acyl-carrier protein] <=> (2E)-Octadecenoyl-[acp] + H2O (R07764, EC 2.3.1.-, 4.2.1.-). Catalysed by 3-hydroxyacyl-[acyl-carrier-protein] dehydratase: fabZ.
  (2E)-Octadecenoyl-[acp] => Octadecanoyl-[acyl-carrier protein]. (2E)-Octadecenoyl-[acp] + NADH + H+ <=> Octadecanoyl-[acyl-carrier protein] + NAD+ (R07765, EC 1.3.1.9). Catalysed by enoyl-[acyl-carrier protein] reductase I: E3E15_04730.
  Links Stearoyl-CoA and Oleoyl-CoA. Stearoyl-CoA + 2 Ferrocytochrome b5 + Oxygen + 2 H+ <=> Oleoyl-CoA + 2 Ferricytochrome b5 + 2 H2O (R02222, EC 1.14.19.1). Catalysed by stearoyl-CoA desaturase (Delta-9 desaturase): E3E15_01540, E3E15_06405.

Modules complete in this genome
  beta-Oxidation, acyl-CoA synthesis (M00086)
  Fatty acid biosynthesis, initiation (M00082)
  Fatty acid biosynthesis, elongation (M00083)

Related pathways
  Citrate cycle (TCA cycle)
